Peptide metabolism in Staphylococcus aureus A9299
Subsystem of AGORA2 Staphylococcus aureus A9299, a genome-scale metabolic model of Staphylococcus aureus A9299, version 2.01. It holds 18 reactions and 3 genes.

1. Hydrolysis of L-alanyl-L-aspartate, EC 3.4.11.23
   L-alanyl-L-aspartate + Water <-> L-alanine + L-aspartate  (cytosol)
   Genes: SAKG_RS06660 or SAKG_RS09985 or SAKG_RS11305
   MetaNetX MNXR63966

2. Hydrolysis of L-alanyl-L-glutamine, EC 3.4.11.23
   L-alanyl-L-glutamine + Water <-> L-alanine + L-glutamine  (cytosol)
   Genes: SAKG_RS06660 or SAKG_RS09985 or SAKG_RS11305
   MetaNetX MNXR63967

3. Hydrolysis of L-alanyl-L-glutamate, EC 3.4.11.23
   L-alanyl-L-glutamate + Water <-> L-alanine + L-glutamate  (cytosol)
   Genes: SAKG_RS06660 or SAKG_RS09985 or SAKG_RS11305
   MetaNetX MNXR46338

4. Hydrolysis of L-alanylglycine, EC 3.4.11.23
   L-alanylglycine + Water <-> L-alanine + Glycine  (cytosol)
   Genes: SAKG_RS06660 or SAKG_RS09985 or SAKG_RS11305
   MetaNetX MNXR63968

5. Hydrolysis of L-alanyl-L-histidine, EC 3.4.11.23
   L-alanyl-L-histidine + Water <-> L-alanine + L-histidine  (cytosol)
   Genes: SAKG_RS06660 or SAKG_RS09985 or SAKG_RS11305
   MetaNetX MNXR63969

6. Hydrolysis of L-alanyl-L-leucine, EC 3.4.11.23
   L-alanyl-L-leucine + Water <-> L-alanine + L-leucine  (cytosol)
   Genes: SAKG_RS06660 or SAKG_RS09985 or SAKG_RS11305
   MetaNetX MNXR14387

7. Hydrolysis of L-alanyl-L-threonine, EC 3.4.11.23
   L-alanyl-L-threonine + Water <-> L-alanine + L-threonine  (cytosol)
   Genes: SAKG_RS06660 or SAKG_RS09985 or SAKG_RS11305
   MetaNetX MNXR80879

8. Hydrolysis of L-methionyl-L-alanine, EC 3.4.11.23
   Water + L-methionyl-L-alanine <-> L-alanine + L-methionine  (cytosol)
   Genes: SAKG_RS06660 or SAKG_RS09985 or SAKG_RS11305
   MetaNetX MNXR80876

9. Hydrolysis of Glycyl-L-methionine, EC 3.4.11.23
   Glycyl-L-methionine + Water <-> Glycine + L-methionine  (cytosol)
   Genes: SAKG_RS06660 or SAKG_RS09985 or SAKG_RS11305
   MetaNetX MNXR63965

10. Hydrolysis of Glycyl-L-asparagine, EC 3.4.11.23
   Glycyl-L-asparagine + Water <-> L-asparagine + Glycine  (cytosol)
   Genes: SAKG_RS06660 or SAKG_RS09985 or SAKG_RS11305
   MetaNetX MNXR63971

11. Hydrolysis of Glycyl-L-aspartate, EC 3.4.11.23
   Glycyl-L-aspartate + Water <-> L-aspartate + Glycine  (cytosol)
   Genes: SAKG_RS06660 or SAKG_RS09985 or SAKG_RS11305
   MetaNetX MNXR63975

12. Hydrolysis of Glycyl-L-glutamine, EC 3.4.11.23
   Glycyl-L-glutamine + Water <-> L-glutamine + Glycine  (cytosol)
   Genes: SAKG_RS06660 or SAKG_RS09985 or SAKG_RS11305
   MetaNetX MNXR63972

13. Hydrolysis of Glycyl-L-glutamate, EC 3.4.11.23
   Glycyl-L-glutamate + Water <-> L-glutamate + Glycine  (cytosol)
   Genes: SAKG_RS06660 or SAKG_RS09985 or SAKG_RS11305
   MetaNetX MNXR63973

14. Hydrolysis of Glycylleucine, EC 3.4.11.2
   Glycylleucine + Water <-> Glycine + L-leucine  (cytosol)
   Genes: SAKG_RS06660 or SAKG_RS09985 or SAKG_RS11305
   MetaNetX MNXR100349

15. Hydrolysis of Glycylphenylalanine, EC 3.4.11.2
   Glycylphenylalanine + Water <-> Glycine + L-phenylalanine  (cytosol)
   Genes: SAKG_RS06660 or SAKG_RS09985 or SAKG_RS11305
   MetaNetX MNXR100357

16. Hydrolysis of Prolylglycine, EC 3.4.13.18
   Glycylproline + Water <-> Glycine + L-proline  (cytosol)
   Genes: SAKG_RS06660 or SAKG_RS09985 or SAKG_RS11305
   MetaNetX MNXR100360

17. Hydrolysis of Glycyl-L-tyrosine, EC 3.4.11.23
   Glycyl-L-tyrosine + Water <-> Glycine + L-tyrosine  (cytosol)
   Genes: SAKG_RS06660 or SAKG_RS09985 or SAKG_RS11305
   MetaNetX MNXR29607

18. Gly-Cys aminopeptidase
   Gly-Cys + Water -> L-cysteine + Glycine  (cytosol)
   Genes: SAKG_RS06660 or SAKG_RS09985 or SAKG_RS11305
   MetaNetX MNXR29604

Genes: SAKG_RS06660, SAKG_RS09985, SAKG_RS11305